# Cardiolipin Biosynthesis CL(18:1(9Z)/22:6(4Z,7Z,10Z,13Z,16Z,19Z)/22:5(7Z,10Z,13Z,16Z,19Z)/18:0) (SMP0655499)

Organism: Rattus norvegicus
Category: Metabolite Pathway / Metabolic

## Description
Cardiolipin (CL) is an important component of the inner mitochondrial membrane where it constitutes about 20% of the total lipid composition. It is essential for the optimal function of numerous enzymes that are involved in mitochondrial energy metabolism (Wikipedia). Cardiolipin biosynthesis occurs mainly in the mitochondria, but there also exists an alternative synthesis route for CDP-diacylglycerol that takes place in the endoplasmic reticulum. This second route may supplement this pathway. All membrane-localized enzymes are coloured dark green in the image. First, dihydroxyacetone phosphate (or glycerone phosphate) from glycolysis is used by the cytosolic enzyme glycerol-3-phosphate dehydrogenase [NAD(+)] to synthesize sn-glycerol 3-phosphate. Second, the mitochondrial outer membrane enzyme glycerol-3-phosphate acyltransferase esterifies an acyl-group to the sn-1 position of sn-glycerol 3-phosphate to form 1-acyl-sn-glycerol 3-phosphate (lysophosphatidic acid or LPA). Third, the enzyme 1-acyl-sn-glycerol-3-phosphate acyltransferase converts LPA into phosphatidic acid (PA or 1,2-diacyl-sn-glycerol 3-phosphate) by esterifying an acyl-group to the sn-2 position of the glycerol backbone. PA is then transferred to the inner mitochondrial membrane to continue cardiolipin synthesis. Fourth, magnesium-dependent phosphatidate cytidylyltransferase catalyzes the conversion of PA into CDP-diacylglycerol. Fifth, CDP-diacylglycerol--glycerol-3-phosphate 3-phosphatidyltransferase synthesizes phosphatidylglycerophosphate (PGP). Sixth, phosphatidylglycerophosphatase and protein-tyrosine phosphatase dephosphorylates PGP to form phosphatidylglycerol (PG). Last, cardiolipin synthase catalyzes the synthesis of cardiolipin by transferring a phosphatidyl group from a second CDP-diacylglycerol to PG. It requires a divalent metal cation cofactor.

## References
PMID 15057822, PMID 22673903, PMID 15489334, PMID 15632090